Glucosinolate biosynthesis in Thermotoga maritima (strain ATCC 43589 / MSB8 / DSM 3109 / JCM 10099)
Subsystem of Path2Models BMID000000140535, a genome-scale metabolic model of Thermotoga maritima (strain ATCC 43589 / MSB8 / DSM 3109 / JCM 10099). It holds 3 reactions and 2 genes.
The model assigns no subsystems; reactions are grouped by the KEGG pathway of their KEGG reaction, so a group may be only a fragment of its pathway. Arrows are two-way because the pipeline did not curate directions.

reaction | equation | compartment | EC | gene rule | PMID
MNXR32586_i: L-Valine:2-oxoglutarate aminotransferase | 3-methyl-2-oxobutanoate + L-glutamate <-> L-valine zwitterion + 2-oxoglutarate | intracellular | 2.6.1.42, 2.6.1.6 | TM0831 or MetaCyc_GC6P_860_MONOMER | -
MNXR31743_i: L-Isoleucine:2-oxoglutarate aminotransferase | 2-oxoglutarate + L-isoleucine zwitterion <-> (S)-3-methyl-2-oxovalerate + L-glutamate | intracellular | 2.6.1.42, 2.6.1.67 | TM0831 or MetaCyc_GC6P_860_MONOMER | -
MNXR31792_i: L-Leucine:2-oxoglutarate aminotransferase | 4-methyl-2-oxopentanoate + L-glutamate <-> L-leucine zwitterion + 2-oxoglutarate | intracellular | 2.6.1.42, 2.6.1.6, 2.6.1.67 | TM0831 or MetaCyc_GC6P_860_MONOMER | -

Genes: TM0831, MetaCyc_GC6P_860_MONOMER